Tyrosine, Tryptophan, and Phenylalanine Metabolism in an organism or community that the file does not name
Subsystem of R. opacus PD630 (LBLQMM/RhodococcusGSM), a genome-scale metabolic model of an organism or community that the file does not name. It holds 20 reactions and 30 genes.
The model file names no subsystems; reactions are grouped by the subsystem or pathway that their identifiers have in BiGG, VMH, KEGG or MetaCyc, so a group may be only a fragment of its pathway.

- D-Erythrose 4-phosphate + H2O + Phosphoenolpyruvate => 2-Dehydro-3-deoxy-D-arabino-heptonate 7-phosphate + Phosphate in the cytosol. 3-deoxy-D-arabino-heptulosonate 7-phosphate synthetase (EC 2.5.1.54), encoded by WP_005244219.1 or WP_005247669.1.
- 2-Dehydro-3-deoxy-D-arabino-heptonate 7-phosphate => 3-Dehydroquinate + Phosphate in the cytosol. 3-dehydroquinate synthase (EC 4.2.3.4), encoded by WP_005262316.1.
- 3-Dehydroquinate => 3-Dehydroshikimate + H2O in the cytosol. 3-dehydroquinate dehydratase, irreversible (EC 4.2.1.10), encoded by WP_005248177.1 or WP_005250083.1.
- 3-Dehydroshikimate + H+ + NADPH <=> NADP+ + Shikimate in the cytosol. Shikimate dehydrogenase (EC 1.1.1.25, 1.1.1.282), encoded by WP_005241670.1 or WP_005245725.1 or WP_005252834.1 or WP_025432953.1.
- ATP + Shikimate => ADP + H+ + Shikimate 5-phosphate in the cytosol. Shikimate kinase (EC 2.7.1.71), encoded by WP_005241678.1.
- Phosphoenolpyruvate + Shikimate 5-phosphate <=> 5-O-(1-Carboxyvinyl)-3-phosphoshikimate + Phosphate in the cytosol. 3-phosphoshikimate 1-carboxyvinyltransferase (EC 2.5.1.19), encoded by WP_025432295.1.
- 5-O-(1-Carboxyvinyl)-3-phosphoshikimate => Chorismate + Phosphate in the cytosol. Chorismate synthase (EC 4.2.3.5), encoded by WP_025432519.1.
- Chorismate + L-Glutamine => Anthranilate + L-Glutamate + H+ + Pyruvate in the cytosol. Anthranilate synthase (EC 4.1.3.27), encoded by WP_005246579.1 or WP_005247495.1.
- Anthranilate + 5-Phospho-alpha-D-ribose 1-diphosphate => Diphosphate + N-(5-Phospho-D-ribosyl)anthranilate in the cytosol. Anthranilate phosphoribosyltransferase (EC 2.4.2.18), encoded by WP_005247709.1.
- N-(5-Phospho-D-ribosyl)anthranilate => 1-(2-Carboxyphenylamino)-1-deoxy-D-ribulose 5-phosphate in the cytosol. Phosphoribosylanthranilate isomerase (irreversible) (EC 5.3.1.24), encoded by WP_005247511.1 or WP_025431958.1.
- 1-(2-Carboxyphenylamino)-1-deoxy-D-ribulose 5-phosphate + H+ => C'-(3-Indolyl)-glycerol 3-phosphate + CO2 + H2O in the cytosol. Indole-3-glycerol-phosphate synthase (EC 4.1.1.48), encoded by WP_005247490.1.
- C'-(3-Indolyl)-glycerol 3-phosphate + L-Serine => Glyceraldehyde 3-phosphate + H2O + L-Tryptophan in the cytosol. Tryptophan synthase (indoleglycerol phosphate) (EC 4.2.1.20), encoded by WP_005244831.1 or (WP_005247486.1 and WP_005247488.1).
- C'-(3-Indolyl)-glycerol 3-phosphate => Glyceraldehyde 3-phosphate + Indole in the cytosol. Tryptophan synthase (indoleglycerol phosphate) (EC 4.1.2.8, 4.2.1.20), encoded by WP_005247486.1 and WP_005247488.1.
- Indole + L-Serine => H2O + L-Tryptophan in the cytosol. Tryptophan synthase (indole) (EC 4.2.1.122, 4.2.1.20), encoded by WP_005244831.1 or (WP_005247486.1 and WP_005247488.1).
- 2-Oxoglutarate + L-Phenylalanine <=> L-Glutamate + Phenylpyruvate in the cytosol. Phenylalanine transaminase (EC 2.6.1.1, 2.6.1.5, 2.6.1.57), encoded by WP_005239188.1 or WP_005240147.1 or WP_005250042.1 or WP_005250481.1 or WP_037181632.1.
- 2-Oxoglutarate + L-Tyrosine <=> 3-(4-Hydroxyphenyl)pyruvate + L-Glutamate in the cytosol. Tyrosine transaminase (EC 2.6.1.1, 2.6.1.5, 2.6.1.57), encoded by WP_005239188.1 or WP_005240147.1 or WP_005250042.1.
- Chorismate => Prephenate in the cytosol. Chorismate mutase (EC 5.4.99.5), encoded by WP_005239570.1 or WP_005249089.1.
- NAD+ + Prephenate => 3-(4-Hydroxyphenyl)pyruvate + CO2 + NADH in the cytosol. Prephenate dehydrogenase (EC 1.3.1.12), encoded by WP_005239570.1 or WP_005248750.1.
- H+ + Prephenate => CO2 + H2O + Phenylpyruvate in the cytosol. Prephenate dehydratase (EC 4.2.1.51, 4.2.1.91), encoded by WP_037181750.1.
- NAD+ + Quinate <=> 3-Dehydroquinate + 2 H+ + NADH in the cytosol. Quinate dehydrogenase (EC 1.1.1.24, 1.1.1.282), encoded by WP_005245725.1.